Pathway: Amino sugar and nucleotide sugar metabolism - Paenibacillus polymyxa SC2
KEGG pathway ppm00520
Organism: Paenibacillus polymyxa SC2 (Prokaryotes > Bacteria > Bacilli > Paenibacillus)
Projected from a reference pathway through KEGG orthologs, so not all of it need apply to this organism.
Class: Metabolism > Glycan biosynthesis and metabolism

[UDP-MurNAc biosynthesis, Fru-6P => UDP-MurNAc (module M00995, complete in this genome)]
(1) D-Fructose 6-phosphate => D-Glucosamine 6-phosphate. L-Glutamine + D-Fructose 6-phosphate <=> L-Glutamate + D-Glucosamine 6-phosphate (R00768, EC 2.6.1.16). Catalysed by glutamine---fructose-6-phosphate transaminase (isomerizing): glmS (PPSC2_22115).
(2) D-Glucosamine 6-phosphate <=> alpha-D-Glucosamine 1-phosphate. alpha-D-Glucosamine 1-phosphate <=> D-Glucosamine 6-phosphate (R02060, EC 5.4.2.10). Catalysed by phosphoglucosamine mutase: glmM (PPSC2_22120).
(3) alpha-D-Glucosamine 1-phosphate => N-Acetyl-alpha-D-glucosamine 1-phosphate. Acetyl-CoA + alpha-D-Glucosamine 1-phosphate <=> CoA + N-Acetyl-alpha-D-glucosamine 1-phosphate (R05332, EC 2.3.1.157). Catalysed by bifunctional UDP-N-acetylglucosamine pyrophosphorylase / glucosamine-1-phosphate N-acetyltransferase: gcaD (PPSC2_00185).
(4) N-Acetyl-alpha-D-glucosamine 1-phosphate => UDP-N-acetyl-alpha-D-glucosamine. UTP + N-Acetyl-alpha-D-glucosamine 1-phosphate <=> Diphosphate + UDP-N-acetyl-alpha-D-glucosamine (R00416, EC 2.7.7.23). Catalysed by bifunctional UDP-N-acetylglucosamine pyrophosphorylase / glucosamine-1-phosphate N-acetyltransferase: gcaD.
(5) UDP-N-acetyl-alpha-D-glucosamine => UDP-N-acetyl-3-(1-carboxyvinyl)-D-glucosamine. Phosphoenolpyruvate + UDP-N-acetyl-alpha-D-glucosamine <=> UDP-N-acetyl-3-(1-carboxyvinyl)-D-glucosamine + Orthophosphate (R00660, EC 2.5.1.7). Catalysed by UDP-N-acetylglucosamine 1-carboxyvinyltransferase: murZ (PPSC2_00700), murA3 (PPSC2_16595).
(6) UDP-N-acetyl-3-(1-carboxyvinyl)-D-glucosamine => UDP-N-acetylmuramate. UDP-N-acetylmuramate + NAD+ <=> UDP-N-acetyl-3-(1-carboxyvinyl)-D-glucosamine + NADH + H+ (R03191, EC 1.3.1.98). Catalysed by UDP-N-acetylmuramate dehydrogenase: murB (PPSC2_16600). Alternatively: UDP-N-acetylmuramate + NADP+ <=> UDP-N-acetyl-3-(1-carboxyvinyl)-D-glucosamine + NADPH + H+ (R03192, EC 1.3.1.98). Catalysed by UDP-N-acetylmuramate dehydrogenase: murB.

[UDP-Glc biosynthesis, Glc => UDP-Glc (module M00549, complete in this genome)]
(1) alpha-D-Glucose => alpha-D-Glucose 6-phosphate. ATP + alpha-D-Glucose <=> ADP + alpha-D-Glucose 6-phosphate (R01786, EC 2.7.1.2). Catalysed by glucokinase: glcK1 (PPSC2_00900), glcK3 (PPSC2_01935).
(2) alpha-D-Glucose 6-phosphate <=> D-Glucose 1-phosphate. D-Glucose 1-phosphate <=> alpha-D-Glucose 6-phosphate (R00959, EC 5.4.2.2). Catalysed by phosphoglucomutase: manB1 (PPSC2_23185).
(3) D-Glucose 1-phosphate <=> UDP-glucose. UTP + D-Glucose 1-phosphate <=> Diphosphate + UDP-glucose (R00289, EC 2.7.7.9). Catalysed by UTP--glucose-1-phosphate uridylyltransferase: yngB (PPSC2_01835), gtaB1 (PPSC2_05805), gtaB3 (PPSC2_22710).

[UDP-Gal biosynthesis, Gal => UDP-Gal (module M00554, complete in this genome)]
(1) alpha-D-Galactose => alpha-D-Galactose 1-phosphate. ATP + alpha-D-Galactose <=> ADP + alpha-D-Galactose 1-phosphate (R01092, EC 2.7.1.6). Catalysed by galactokinase: galK1 (PPSC2_05285), galK3 (PPSC2_18915).
(2) alpha-D-Galactose 1-phosphate <=> UDP-alpha-D-galactose. UDP-glucose + alpha-D-Galactose 1-phosphate <=> D-Glucose 1-phosphate + UDP-alpha-D-galactose (R00955, EC 2.7.7.12). Catalysed by UDPglucose--hexose-1-phosphate uridylyltransferase: galT (PPSC2_18905).

[GDP-Man biosynthesis, Fru-6P => GDP-Man (module M01000, partly present)]
(1) D-Fructose 6-phosphate <=> D-Mannose 6-phosphate. D-Mannose 6-phosphate <=> D-Fructose 6-phosphate (R00772, EC 5.3.1.8). Catalysed by mannose-6-phosphate isomerase: manA1 (PPSC2_06985).
(2) D-Mannose 6-phosphate <=> D-Mannose 1-phosphate. Reaction R01818. No gene is listed for this step.
(3) D-Mannose 1-phosphate <=> GDP-mannose. GTP + D-Mannose 1-phosphate <=> Diphosphate + GDP-mannose (R00885, EC 2.7.7.13). Catalysed by mannose-1-phosphate guanylyltransferase: manC1 (PPSC2_05865), manC3 (PPSC2_11490), manC5 (PPSC2_19645).

[Further reactions]
  UDP-glucose => UDP-glucuronate. UDP-glucose + H2O + 2 NAD+ <=> UDP-glucuronate + 2 NADH + 2 H+ (R00286, EC 1.1.1.22). Catalysed by UDPglucose 6-dehydrogenase: ugdH (PPSC2_05860), tuaD (PPSC2_05940).
  UDP-glucose <=> UDP-alpha-D-galactose (R00291, EC 5.1.3.2). Catalysed by UDP-glucose 4-epimerase: galE1 (PPSC2_18910), galE3 (PPSC2_20085).
  D-Glucosamine 6-phosphate => D-Fructose 6-phosphate. D-Glucosamine 6-phosphate + H2O <=> D-Fructose 6-phosphate + Ammonia (R00765, EC 3.5.99.6). Catalysed by glucosamine-6-phosphate deaminase: nagB (PPSC2_19970).
  UDP-N-acetyl-alpha-D-glucosamine <=> UDP-N-acetyl-D-mannosamine (R00420, EC 5.1.3.14). Catalysed by UDP-N-acetylglucosamine 2-epimerase (non-hydrolysing): capG (PPSC2_20130), mnaA (PPSC2_23290).
  N-Acetyl-D-mannosamine 6-phosphate <=> N-Acetyl-D-glucosamine 6-phosphate. N-Acetyl-D-glucosamine 6-phosphate <=> N-Acetyl-D-mannosamine 6-phosphate (R02087, EC 5.1.3.9). Catalysed by N-acylglucosamine-6-phosphate 2-epimerase: nanE (PPSC2_01925).
  N-Acetyl-D-glucosamine 6-phosphate => D-Glucosamine 6-phosphate. N-Acetyl-D-glucosamine 6-phosphate + H2O <=> D-Glucosamine 6-phosphate + Acetate (R02059, EC 3.5.1.25). Catalysed by N-acetylglucosamine-6-phosphate deacetylase: nagA (PPSC2_19975).
  N-Acetyl-D-glucosamine => N-Acetyl-D-glucosamine 6-phosphate. Protein N(pi)-phospho-L-histidine + N-Acetyl-D-glucosamine <=> Protein histidine + N-Acetyl-D-glucosamine 6-phosphate (R05199, EC 2.7.1.193). Catalysed by sugar PTS system EIIA component: bglP3 (PPSC2_00560); N-acetylglucosamine PTS system EIICBA or EIICB component: nagE (PPSC2_19565).
  Chitosan => D-Glucosaminide. Chitosan + H2O <=> D-Glucosaminide + Chitosan (R02833, EC 3.2.1.132). Catalysed by chitosanase: csn (PPSC2_18125).
  N-Acetylmuramate => N-Acetylmuramic acid 6-phosphate. N-Acetylmuramate + Protein N(pi)-phospho-L-histidine <=> N-Acetylmuramic acid 6-phosphate + Protein histidine (R08559, EC 2.7.1.192). Catalysed by sugar PTS system EIIA component: bglP3.
  alpha-D-Glucose 6-phosphate <=> beta-D-Fructose 6-phosphate (R02740, EC 5.3.1.9). Catalysed by glucose-6-phosphate isomerase: pgi (PPSC2_06570).
  alpha-D-Glucose 6-phosphate <=> D-Fructose 6-phosphate (R13199, EC 5.3.1.9). Catalysed by glucose-6-phosphate isomerase: pgi.
  D-Glucose 1-phosphate <=> ADP-glucose. ATP + D-Glucose 1-phosphate <=> Diphosphate + ADP-glucose (R00948, EC 2.7.7.27). Catalysed by glucose-1-phosphate adenylyltransferase: glgC1 (PPSC2_10800), glgD (PPSC2_10805), glgC3 (PPSC2_13470).
  D-Glucose 1-phosphate <=> CDP-glucose. CTP + D-Glucose 1-phosphate <=> Diphosphate + CDP-glucose (R00956, EC 2.7.7.33). Catalysed by glucose-1-phosphate cytidylyltransferase: rfbF (PPSC2_23015).
  D-Glucose 1-phosphate => dTDP-glucose. dTTP + D-Glucose 1-phosphate <=> Diphosphate + dTDP-glucose (R02328, EC 2.7.7.24). Catalysed by glucose-1-phosphate thymidylyltransferase: rfbA1 (PPSC2_20175), rfbA3 (PPSC2_22675).
  1,4-beta-D-Xylan => D-Xylose. D-Xylose + 1,4-beta-D-Xylan <=> 1,4-beta-D-Xylan + H2O (R01433, EC 3.2.1.37). Catalysed by xylan 1,4-beta-xylosidase: xynB1 (PPSC2_16050); xylan 1,4-beta-xylosidase: xylA5 (PPSC2_24460).
  Arabinan => L-Arabinose. Arabinan + H2O <=> Arabinan + L-Arabinose (R01762, EC 3.2.1.55). Catalysed by alpha-L-arabinofuranosidase: abfA (PPSC2_01810), xsa (PPSC2_15290); arabinoxylan arabinofuranohydrolase: xynD3 (PPSC2_12385).
  D-Mannose => D-Mannose 6-phosphate. Protein N(pi)-phospho-L-histidine + D-Mannose <=> Protein histidine + D-Mannose 6-phosphate (R02630, EC 2.7.1.191). Catalysed by mannose PTS system EIIA component: manX1 (PPSC2_02435); mannose PTS system EIIAB component: manX3 (PPSC2_02440); mannose PTS system EIIC component: sorA (PPSC2_02445); mannose PTS system EIID component: manZ (PPSC2_02450).
  D-Fructose => D-Fructose 6-phosphate. ATP + D-Fructose <=> ADP + D-Fructose 6-phosphate (R00760, EC 2.7.1.4). Catalysed by fructokinase: ydhR (PPSC2_07225).
  D-Glucose => alpha-D-Glucose 6-phosphate. Protein N(pi)-phospho-L-histidine + D-Glucose <=> Protein histidine + alpha-D-Glucose 6-phosphate (R02738, EC 2.7.1.199). Catalysed by sugar PTS system EIIA component: bglP3; glucose PTS system EIICBA or EIICB component: glcA (PPSC2_15645), ptsG3 (PPSC2_18880).

[Modules complete in this genome]
  UDP-Glc biosynthesis, Glc => UDP-Glc (M00549)
  UDP-Gal biosynthesis, Gal => UDP-Gal (M00554)
  UDP-GlcNAc biosynthesis, prokaryotes, Fru-6P => UDP-GlcNAc (M00909)
  UDP-MurNAc biosynthesis, Fru-6P => UDP-MurNAc (M00995)
